Pathway: Teichoic acid biosynthesis - Ligilactobacillus salivarius JCM1046
KEGG pathway lsj00552
Organism: Ligilactobacillus salivarius JCM1046 (Prokaryotes > Bacteria > Bacilli > Ligilactobacillus)
Derived from the reference map by orthology, which does not show that the pathway is active here.
Class: Metabolism > Glycan biosynthesis and metabolism

Teichoic acids (TAs) are a class of cell surface glycopolymers found in the cell wall of Gram-positive bacteria. They are anionic polymers consisting of glycerol phosphate (GroP) or ribitol phosphate (RboP) repeat units linked by phosphodiester bonds. There are two types of teichoic acids: wall teichoic acid (WTA), which is attached to peptidoglycan by a disaccharide linkage unit, and lipoteichoic acid (LTA), which is attached to the plasma membrane by the Glc-DAG anchor. The repat units of both WTA and LTA may further be modified by glycosyl residues and/or D-alanine esters, generating structural variations.

Reactions
D-Alanine + (DAG)1 (Glc)2 (GlcNAc)1 (Gro)2 (*)1 (P)2 => (Ala)1 (DAG)1 (Glc)2 (GlcNAc)1 (Gro)2 (*)1 (P)2. ATP + D-Alanine + G13185 <=> AMP + Diphosphate + G13186 (R12812, EC 6.1.1.13). Catalysed by D-alanine--poly(phosphoribitol) ligase subunit 1: LSJ_0912c; membrane protein involved in D-alanine export: dltB (LSJ_0911c); D-alanine transfer protein: dltD (LSJ_0909c); D-alanine--poly(phosphoribitol) ligase subunit 2: LSJ_0910c.
D-Alanine + (DAG)1 (Gal)2 (Glc)1 (Gro)2 (*)1 (P)2 => (Ala)1 (DAG)1 (Gal)2 (Glc)1 (Gro)2 (*)1 (P)2. ATP + D-Alanine + G13192 <=> AMP + Diphosphate + G13193 (R12904, EC 6.1.1.13). Catalysed by D-alanine--poly(phosphoribitol) ligase subunit 1: LSJ_0912c; membrane protein involved in D-alanine export: dltB; D-alanine transfer protein: dltD; D-alanine--poly(phosphoribitol) ligase subunit 2: LSJ_0910c.
UDP-N-acetyl-D-glucosamine + di-trans,poly-cis-Undecaprenyl phosphate => N-Acetyl-alpha-D-glucosaminyl-diphospho-ditrans,octacis-undecaprenol. UDP-N-acetyl-D-glucosamine + di-trans,poly-cis-Undecaprenyl phosphate <=> N-Acetyl-alpha-D-glucosaminyl-diphospho-ditrans,octacis-undecaprenol + UMP (R12859, EC 2.7.8.33). Catalysed by UDP-GlcNAc:undecaprenyl-phosphate/decaprenyl-phosphate GlcNAc-1-phosphate transferase: LSJ_1187c.
N-Acetyl-alpha-D-glucosaminyl-diphospho-ditrans,octacis-undecaprenol + UDP-N-acetyl-D-mannosamine => N-Acetyl-beta-D-mannosaminyl-(1->4)-N-acetyl-alpha-D-glucosaminyl-diphospho-ditrans,octacis-undecaprenol. UDP-N-acetyl-D-mannosamine + N-Acetyl-alpha-D-glucosaminyl-diphospho-ditrans,octacis-undecaprenol <=> N-Acetyl-beta-D-mannosaminyl-(1->4)-N-acetyl-alpha-D-glucosaminyl-diphospho-ditrans,octacis-undecaprenol + UDP (R06129, EC 2.4.1.187). Catalysed by N-acetylglucosaminyldiphosphoundecaprenol N-acetyl-beta-D-mannosaminyltransferase: LSJ_1243.
PolyGroP-WTA + UDP-D-glucose => alpha-Glycosylated WTA. n UDP-D-glucose + PolyGroP-WTA <=> n UDP + alpha-Glycosylated WTA (R12862, EC 2.4.1.52). Catalysed by poly(glycerol-phosphate) alpha-glucosyltransferase: LSJ_0068.
D-Alanine + alpha-Glycosylated WTA => (Ala)1 (Glc)1 (GlcNAc)1 (Gro)2 (ManNAc)1 (*)1 (P)2 (PP-Und)1. ATP + D-Alanine + alpha-Glycosylated WTA <=> AMP + Diphosphate + G13180 (R12863, EC 6.1.1.13). Catalysed by D-alanine--poly(phosphoribitol) ligase subunit 1: LSJ_0912c; membrane protein involved in D-alanine export: dltB; D-alanine transfer protein: dltD; D-alanine--poly(phosphoribitol) ligase subunit 2: LSJ_0910c.
D-Alanine + beta-Glycosylated WTA => (Ala)1 (Glc)1 (GlcNAc)1 (Gro)1 (ManNAc)1 (Rib-ol)2 (*)1 (P)3 (PP-Und)1. ATP + D-Alanine + beta-Glycosylated WTA <=> AMP + Diphosphate + G13171 (R12867, EC 6.1.1.13). Catalysed by D-alanine--poly(phosphoribitol) ligase subunit 1: LSJ_0912c; membrane protein involved in D-alanine export: dltB; D-alanine transfer protein: dltD; D-alanine--poly(phosphoribitol) ligase subunit 2: LSJ_0910c.
D-Alanine + alpha-O-GlcNAcylated WTA => (Ala)1 (GlcNAc)2 (Gro)2 (ManNAc)1 (Rib-ol)1 (*)1 (P)3 (PP-Und)1. ATP + D-Alanine + alpha-O-GlcNAcylated WTA <=> AMP + Diphosphate + G13175 (R12871, EC 6.1.1.13). Catalysed by D-alanine--poly(phosphoribitol) ligase subunit 1: LSJ_0912c; membrane protein involved in D-alanine export: dltB; D-alanine transfer protein: dltD; D-alanine--poly(phosphoribitol) ligase subunit 2: LSJ_0910c.
D-Alanine + beta-O-GlcNAcylated WTA => (Ala)1 (GlcNAc)2 (Gro)2 (ManNAc)1 (Rib-ol)1 (*)1 (P)3 (PP-Und)1. ATP + D-Alanine + beta-O-GlcNAcylated WTA <=> AMP + Diphosphate + G13177 (R12873, EC 6.1.1.13). Catalysed by D-alanine--poly(phosphoribitol) ligase subunit 1: LSJ_0912c; membrane protein involved in D-alanine export: dltB; D-alanine transfer protein: dltD; D-alanine--poly(phosphoribitol) ligase subunit 2: LSJ_0910c.
D-Alanine + (GlcNAc)2 (Gro)2 (ManNAc)1 (Rib-ol)1 (*)1 (P)3 (PP-Und)1 => (Ala)1 (GlcNAc)2 (Gro)2 (ManNAc)1 (Rib-ol)1 (*)1 (P)3 (PP-Und)1. ATP + D-Alanine + G13178 <=> AMP + Diphosphate + G13179 (R12875, EC 6.1.1.13). Catalysed by D-alanine--poly(phosphoribitol) ligase subunit 1: LSJ_0912c; membrane protein involved in D-alanine export: dltB; D-alanine transfer protein: dltD; D-alanine--poly(phosphoribitol) ligase subunit 2: LSJ_0910c.
Phosphatidylglycerol + Glc2-DAG => GroP-Glc2DAG. Phosphatidylglycerol + Glc2-DAG <=> 1,2-Diacyl-sn-glycerol + GroP-Glc2DAG (R12900, EC 2.7.8.20). Catalysed by lipoteichoic acid synthase: LSJ_0380, LSJ_0497.
Phosphatidylglycerol + GroP-Glc2DAG => Polyglycerolphosphate lipoteichoic acid. n Phosphatidylglycerol + GroP-Glc2DAG <=> n 1,2-Diacyl-sn-glycerol + Polyglycerolphosphate lipoteichoic acid (R12901). Catalysed by lipoteichoic acid synthase: LSJ_0380, LSJ_0497.
UDP-D-glucose + 1,2-Diacyl-sn-glycerol => alpha-Glc-DAG. UDP-D-glucose + 1,2-Diacyl-sn-glycerol <=> UDP + alpha-Glc-DAG (R12902, EC 2.4.1.337). Catalysed by 1,2-diacylglycerol 3-alpha-glucosyltransferase: rfaG (LSJ_0376).
UDP-D-galactose + alpha-Glc-DAG => GalGlc-DAG. UDP-D-galactose + alpha-Glc-DAG <=> UDP + GalGlc-DAG (R12903, EC 2.4.1.-). Catalysed by 1,2-diacylglycerol-3-alpha-glucose alpha-1,2-galactosyltransferase: rfaG (LSJ_0377).
Phosphatidylglycerol + GroP-Gal-Glc-DAG => Polyglycerolphosphate lipoteichoic acid. n Phosphatidylglycerol + GroP-Gal-Glc-DAG <=> n 1,2-Diacyl-sn-glycerol + Polyglycerolphosphate lipoteichoic acid (R12813). Catalysed by lipoteichoic acid synthase: LSJ_0380, LSJ_0497.
